blankName (saracardoso/Metabolic_Models), a genome-scale metabolic model of Homo sapiens: subsystems with one or two reactions

- H+ + heptadecanoyl-CoA + NADPH + O2 -> (10Z)-heptadecenoyl-CoA + 2 H2O + NADP+ in the cytosol. MAR02288 (EC 1.14.19.1), encoded by SCD or SCD5.
- H+ + heptadecanoyl-CoA + NADPH + O2 -> 9-heptadecenoyl-CoA + 2 H2O + NADP+ in the cytosol. MAR02289 (EC 1.14.19.1), encoded by SCD or SCD5.
Subsystem: Fatty acid desaturation (odd-chain)

- H+ + lipoic acid + NADH <-> dihydrolipoate + NAD+ in the cytosol. MAR06397 (EC 1.8.1.4), encoded by DLD.
Subsystem: Lipoic acid metabolism

- 10 CoA + 10 H2O + 10 NAD+ + 10 O2 + tricosanoyl-CoA -> 10 acetyl-CoA + 10 H+ + 10 H2O2 + 10 NADH + propanoyl-CoA in the peroxisome. MAR03056, no gene assigned. PMID 16756494.
Subsystem: Beta oxidation of odd-chain fatty acids (peroxisomal)

- 2 ATP + CO2 + H2O + NH4+ -> 2 ADP + carbamoyl-phosphate + 3 H+ + Pi in the mitochondria. Carbon-Dioxide:Ammonia Ligase (ADP-Forming, Carbamate-Phosphorylating) (EC 6.3.4.16), encoded by CPS1. PMID 15897806, 175068, 2893372, 3886433, 4347313, 7248316. Closed in the default model.
- 4-aminobutanal <-> 1-pyrroline + H2O in the cytosol. RE0691C, no gene assigned. PMID 10047787, 7040832.
Subsystem: Urea cycle

- monodehydroascorbate -> dehydroascorbic acid + H+ in the cytosol. RE2898C (EC 1.1.1.188), no gene assigned. PMID 11160563.
Subsystem: Vitamin C metabolism

- FAD + H2O -> AMP + 2 H+ + FMN in the extracellular. FAD Diphosphatase, encoded by ENPP1.
Subsystem: Vitamin B2 metabolism

- H2O + CoA -> Pi + dephospho-CoA in the extracellular. Lysosomal Acid Phosphorylase (CoA), no gene assigned. Closed in the default model.
Subsystem: CoA catabolism

- ATP + CoA + benzoate -> AMP + PPi + Benzoyl Coenzyme A in the mitochondria. Benzoyl Coenzyme A Formation, no gene assigned. PMID 20849615, 23342949. Closed in the default model.
- glycine + Benzoyl Coenzyme A -> CoA + H+ + hippurate in the mitochondria. Hippurate (Benzoylglycinate) Formation, no gene assigned. PMID 20849615, 23342949. Closed in the default model.
Subsystem: Hippurate metabolism